PS_utrecht_gapfilled_RCH2-sucrose (NJPBioInfoProjects/bf768_final_project_psimiae_database): Peptidoglycan biosynthesis
Organism: an organism or community that the file does not name
3 reactions.
The model file names no subsystems; reactions are grouped by the subsystem or pathway that their identifiers have in BiGG, VMH, KEGG or MetaCyc, so a group may be only a fragment of its pathway.

1. Undecaprenyl-diphosphate phosphohydrolase (rxn03901_c0), EC 3.6.1.27
   Bactoprenyl diphosphate + H2O => 2 H+ + Undecaprenylphosphate + Phosphate  (cytosol)

2. UDP-N-acetylmuramoyl-L-alanyl-gamma-D-glutamyl-meso-2,6-diaminopimeloyl-D-alanyl-D-alanine:undecaprenyl-phosphate phospho-N-acetylmuramoyl-pentapeptide-transferase (rxn03904_c0), EC 2.7.8.13
   Undecaprenylphosphate + UDP-N-acetylmuramoyl-L-alanyl-D-glutamyl-6-carboxy-L-lysyl-D-alanyl- D-alanine => Undecaprenyl-diphospho-N-acetylmuramoyl-L-alanyl-D-glutamyl-meso-2-6-diaminopimeloyl-D-alanyl-D-alanine + UMP  (cytosol)

3. UDP-N-acetyl-D-glucosamine:undecaprenyl-diphospho-N-acetylmuramoyl-L-alanyl-gamma-D-glutamyl-meso-2,6-diaminopimeloyl-D-alanyl-D-alanine 4-beta-N-acetylglucosaminlytransferase (rxn03408_c0), EC 2.4.1.227
   UDP-N-acetylglucosamine + Undecaprenyl-diphospho-N-acetylmuramoyl-L-alanyl-D-glutamyl-meso-2-6-diaminopimeloyl-D-alanyl-D-alanine => UDP + Undecaprenyl-diphospho-N-acetylmuramoyl--N-acetylglucosamine-L-ala-D-glu-meso-2-6-diaminopimeloyl-D-ala-D-ala  (cytosol)